Polyketide sugar unit biosynthesis - Corynebacterium diphtheriae HC01
KEGG pathway cdt00523
Organism: Corynebacterium diphtheriae HC01 (Prokaryotes > Bacteria > Actinomycetota > Corynebacterium)
Projected from a reference pathway through KEGG orthologs, so not all of it need apply to this organism.
Class: Metabolism > Metabolism of terpenoids and polyketides

## dTDP-L-Rha biosynthesis, Glc-1P => dTDP-L-Rha (module M00793, complete in this genome)
(1) D-Glucose 1-phosphate => dTDP-glucose. dTTP + D-Glucose 1-phosphate <=> Diphosphate + dTDP-glucose (R02328, EC 2.7.7.24). Catalysed by glucose-1-phosphate thymidylyltransferase: rmlA (CDHC01_0301).
(2) dTDP-glucose => dTDP-4-oxo-6-deoxy-D-glucose. dTDP-glucose <=> dTDP-4-oxo-6-deoxy-D-glucose + H2O (R06513, EC 4.2.1.46). Catalysed by dTDP-glucose 4,6-dehydratase: rmlB (CDHC01_0303).
(3) dTDP-4-oxo-6-deoxy-D-glucose <=> dTDP-4-dehydro-beta-L-rhamnose (R06514, EC 5.1.3.13). Catalysed by dTDP-4-dehydrorhamnose 3,5-epimerase/reductase: rmlD (CDHC01_0302).
(4) dTDP-4-dehydro-beta-L-rhamnose => dTDP-L-rhamnose. dTDP-L-rhamnose + NADP+ <=> dTDP-4-dehydro-beta-L-rhamnose + NADPH + H+ (R02777, EC 1.1.1.133). Catalysed by dTDP-4-dehydrorhamnose 3,5-epimerase/reductase: rmlD.

## Modules complete in this genome
dTDP-L-Rha biosynthesis, Glc-1P => dTDP-L-Rha (M00793)
